One subsystem of AGORA2 Clostridium sp ASF356, a genome-scale metabolic model of Clostridium sp ASF356, version 2.01: 17 reactions and 17 genes.

reaction | equation | compartment | EC | gene rule | PMID
5-deoxyadenosine nuclosidase | 5-Deoxyadenosine + H2O => 5-deoxyribose + Adenine | cytosol | - | - | -
acetylornithine transaminase | N(2)-acetyl-L-ornithine + 2-Oxoglutarate <=> 2-acetamido-5-oxopentanoate + L-glutamate | cytosol | 2.6.1.11 | C820_RS05675 | -
glutamate 5-kinase | ATP + L-glutamate => ADP + L-Glutamate 5-phosphate | cytosol | 2.7.2.11 | C820_RS07230 | -
Glutamate-5-semialdehyde dehydrogenase, reversible | L-Glutamate 5-phosphate + H+ + NADPH <=> L-Glutamate 5-semialdehyde + NADP+ + phosphate | cytosol | 1.2.1.41 | C820_RS07240 | -
ornithine transacetylase | N(2)-acetyl-L-ornithine + L-glutamate <=> N-acetyl-L-glutamate(2-) + Ornithine | cytosol | 2.3.1.35 | C820_RS05650 or C820_RS05660 | -
acetylglutamate kinase | N-acetyl-L-glutamate(2-) + ATP => N-acetyl-L-gamma-glutamyl phosphate(3-) + ADP | cytosol | 2.7.2.8 | C820_RS05670 | -
amidase | 4-Guanidinobutanamide + H2O => 4-Guanidinobutanoate + Ammonium | cytosol | 3.5.1.4 | C820_RS07430 | -
amidase | H2O + 2-Phenylacetamide => Ammonium + phenylacetate | cytosol | 3.5.1.4 | C820_RS07430 | -
amidase | Acetamide + H2O => Acetate + Ammonium | cytosol | 3.5.1.4 | C820_RS07430 | -
amidase | Acrylamide + H2O => acrylate + Ammonium | cytosol | 3.5.1.4 | C820_RS07430 | -
arginine decarboxylase | L-arginine + H+ => agmatinium(2+) + CO2 | cytosol | 4.1.1.19 | C820_RS06680 | -
L-Erythro-4-Hydroxyglutamate:2-Oxoglutarate Aminotransferase | 2-Oxoglutarate + erythro-4-hydroxy-L-glutamate(1-) => 4-hydroxy-2-oxoglutarate(2-) + L-glutamate | cytosol | 2.6.1.1 | C820_RS08280 or C820_RS07760 or C820_RS11070 or C820_RS00720 | -
methylthioadenosine nucleosidase | 5-Methylthioadenosine + H2O => 5-Methylthio-D-ribose + Adenine | cytosol | 3.2.2.16 | (C820_RS06670 or C820_RS12050) and (C820_RS12050 or C820_RS06670) | -
5-Methylthioribose-1-Phosphate Isomerase | 5-Methylthio-5-deoxy-D-ribose 1-phosphate <=> 5-Methylthio-5-deoxy-D-ribulose 1-phosphate | cytosol | 5.3.1.23 | C820_RS14785 | -
L-ProlineNADP+ 5-oxidoreductase | NADP+ + L-proline <=> 1-Pyrroline-5-carboxylate + 2 H+ + NADPH | cytosol | 1.5.1.2 | C820_RS05435 | -
L-ProlineNAD+ 5-Oxidoreductase | NAD+ + L-proline => 1-Pyrroline-5-carboxylate + 2 H+ + NADH | cytosol | 1.5.1.2, 1.5.99.8 | C820_RS05435 | -
Putrescine Transaminase | 2-Oxoglutarate + Putrescine => 4-Aminobutanal + L-glutamate | cytosol | 2.6.1.29 | C820_RS08655 | -

Subsystem: Arginine and proline metabolism